pcSecKmarx (edkerk/pcSecYeastSpecies): Transport (part 99 of 103)
Organism: an organism or community that the file does not name
21455 reactions and 269 genes.
The model file names no subsystems; reactions are grouped by the subsystem or pathway that their identifiers have in BiGG, VMH, KEGG or MetaCyc, so a group may be only a fragment of its pathway.

reaction | equation | compartment | EC | gene rule | PMID
antiport: H+ vs O-acetylcarnitine [c]<=>[m] | H+ [mitochondrion] + O-acetylcarnitine [cytoplasm] → H+ [cytoplasm] + O-acetylcarnitine [mitochondrion] | several | - | KLMA_20485 | -
antiport: H+ vs O-acetylcarnitine [c]<=>[m] | H+ [cytoplasm] + O-acetylcarnitine [mitochondrion] → H+ [mitochondrion] + O-acetylcarnitine [cytoplasm] | several | - | KLMA_20485 | -
antiport: H+ vs O-acetylcarnitine [c]<=>[m] | H+ [mitochondrion] + O-acetylcarnitine [cytoplasm] → H+ [cytoplasm] + O-acetylcarnitine [mitochondrion] | several | - | KLMA_50433 | -
antiport: H+ vs O-acetylcarnitine [c]<=>[m] | H+ [cytoplasm] + O-acetylcarnitine [mitochondrion] → H+ [mitochondrion] + O-acetylcarnitine [cytoplasm] | several | - | KLMA_50433 | -
antiport: H+ vs O-acetylcarnitine [c]<=>[m] | H+ [mitochondrion] + O-acetylcarnitine [cytoplasm] → H+ [cytoplasm] + O-acetylcarnitine [mitochondrion] | several | - | KLMA_50396 | -
antiport: H+ vs O-acetylcarnitine [c]<=>[m] | H+ [cytoplasm] + O-acetylcarnitine [mitochondrion] → H+ [mitochondrion] + O-acetylcarnitine [cytoplasm] | several | - | KLMA_50396 | -
antiport: H+ vs oleate [e]<=>[c] | oleate [cytoplasm] + H+ [extracellular] → H+ [cytoplasm] + oleate [extracellular] | several | - | KLMA_40084 | -
antiport: H+ vs oleate [e]<=>[c] | H+ [cytoplasm] + oleate [extracellular] → oleate [cytoplasm] + H+ [extracellular] | several | - | KLMA_40084 | -
antiport: H+ vs oleate [e]<=>[c] | oleate [cytoplasm] + H+ [extracellular] → H+ [cytoplasm] + oleate [extracellular] | several | - | KLMA_50139 | -
antiport: H+ vs oleate [e]<=>[c] | H+ [cytoplasm] + oleate [extracellular] → oleate [cytoplasm] + H+ [extracellular] | several | - | KLMA_50139 | -
diffusion: oleate [m]<=>[c] | oleate [cytoplasm] → oleate [mitochondrion] | several | - | KLMA_50482 | -
diffusion: oleate [m]<=>[c] | oleate [mitochondrion] → oleate [cytoplasm] | several | - | KLMA_50482 | -
antiport: H+ vs palmitoleate [e]<=>[c] | palmitoleate [cytoplasm] + H+ [extracellular] → H+ [cytoplasm] + palmitoleate [extracellular] | several | - | KLMA_40084 | -
antiport: H+ vs palmitoleate [e]<=>[c] | H+ [cytoplasm] + palmitoleate [extracellular] → palmitoleate [cytoplasm] + H+ [extracellular] | several | - | KLMA_40084 | -
antiport: H+ vs palmitoleate [e]<=>[c] | palmitoleate [cytoplasm] + H+ [extracellular] → H+ [cytoplasm] + palmitoleate [extracellular] | several | - | KLMA_50139 | -
antiport: H+ vs palmitoleate [e]<=>[c] | H+ [cytoplasm] + palmitoleate [extracellular] → palmitoleate [cytoplasm] + H+ [extracellular] | several | - | KLMA_50139 | -
diffusion: palmitoleate [m]<=>[c] | palmitoleate [cytoplasm] → palmitoleate [mitochondrion] | several | - | KLMA_50482 | -
diffusion: palmitoleate [m]<=>[c] | palmitoleate [mitochondrion] → palmitoleate [cytoplasm] | several | - | KLMA_50482 | -
antiport: IDP vs ITP [c]<=>[e] | IDP [mitochondrion] + ITP [cytoplasm] → ITP [mitochondrion] + IDP [cytoplasm] | several | - | KLMA_20795 | -
antiport: IDP vs ITP [c]<=>[e] | ITP [mitochondrion] + IDP [cytoplasm] → IDP [mitochondrion] + ITP [cytoplasm] | several | - | KLMA_20795 | -
antiport: IDP vs ITP [c]<=>[e] | IDP [mitochondrion] + ITP [cytoplasm] → ITP [mitochondrion] + IDP [cytoplasm] | several | - | KLMA_20485 | -
antiport: IDP vs ITP [c]<=>[e] | ITP [mitochondrion] + IDP [cytoplasm] → IDP [mitochondrion] + ITP [cytoplasm] | several | - | KLMA_20485 | -
antiport: UDP vs UTP [m]<=>[c] | UTP [cytoplasm] + UDP [mitochondrion] → UDP [cytoplasm] + UTP [mitochondrion] | several | - | KLMA_60531 | -
antiport: UDP vs UTP [m]<=>[c] | UDP [cytoplasm] + UTP [mitochondrion] → UTP [cytoplasm] + UDP [mitochondrion] | several | - | KLMA_60531 | -
antiport: UDP vs UTP [m]<=>[c] | UTP [cytoplasm] + UDP [mitochondrion] → UDP [cytoplasm] + UTP [mitochondrion] | several | - | KLMA_30093 | -
antiport: UDP vs UTP [m]<=>[c] | UDP [cytoplasm] + UTP [mitochondrion] → UTP [cytoplasm] + UDP [mitochondrion] | several | - | KLMA_30093 | -
antiport: UDP vs UTP [m]<=>[c] | UTP [cytoplasm] + UDP [mitochondrion] → UDP [cytoplasm] + UTP [mitochondrion] | several | - | KLMA_20592 | -
antiport: UDP vs UTP [m]<=>[c] | UDP [cytoplasm] + UTP [mitochondrion] → UTP [cytoplasm] + UDP [mitochondrion] | several | - | KLMA_20592 | -
antiport: UDP vs UTP [m]<=>[c] | UTP [cytoplasm] + UDP [mitochondrion] → UDP [cytoplasm] + UTP [mitochondrion] | several | - | KLMA_50396 | -
antiport: UDP vs UTP [m]<=>[c] | UDP [cytoplasm] + UTP [mitochondrion] → UTP [cytoplasm] + UDP [mitochondrion] | several | - | KLMA_50396 | -
antiport: UDP vs UTP [m]<=>[c] | UTP [cytoplasm] + UDP [mitochondrion] → UDP [cytoplasm] + UTP [mitochondrion] | several | - | KLMA_80068 | -
antiport: UDP vs UTP [m]<=>[c] | UDP [cytoplasm] + UTP [mitochondrion] → UTP [cytoplasm] + UDP [mitochondrion] | several | - | KLMA_80068 | -
antiport: UMP vs UTP [m]<=>[c] | UTP [cytoplasm] + UMP [mitochondrion] → UMP [cytoplasm] + UTP [mitochondrion] | several | - | KLMA_60531 | -
antiport: UMP vs UTP [m]<=>[c] | UMP [cytoplasm] + UTP [mitochondrion] → UTP [cytoplasm] + UMP [mitochondrion] | several | - | KLMA_60531 | -
antiport: UMP vs UTP [m]<=>[c] | UTP [cytoplasm] + UMP [mitochondrion] → UMP [cytoplasm] + UTP [mitochondrion] | several | - | KLMA_30093 | -
antiport: UMP vs UTP [m]<=>[c] | UMP [cytoplasm] + UTP [mitochondrion] → UTP [cytoplasm] + UMP [mitochondrion] | several | - | KLMA_30093 | -
antiport: UMP vs UTP [m]<=>[c] | UTP [cytoplasm] + UMP [mitochondrion] → UMP [cytoplasm] + UTP [mitochondrion] | several | - | KLMA_20592 | -
antiport: UMP vs UTP [m]<=>[c] | UMP [cytoplasm] + UTP [mitochondrion] → UTP [cytoplasm] + UMP [mitochondrion] | several | - | KLMA_20592 | -
antiport: UMP vs UTP [m]<=>[c] | UTP [cytoplasm] + UMP [mitochondrion] → UMP [cytoplasm] + UTP [mitochondrion] | several | - | KLMA_50396 | -
antiport: UMP vs UTP [m]<=>[c] | UMP [cytoplasm] + UTP [mitochondrion] → UTP [cytoplasm] + UMP [mitochondrion] | several | - | KLMA_50396 | -
antiport: UMP vs UTP [m]<=>[c] | UTP [cytoplasm] + UMP [mitochondrion] → UMP [cytoplasm] + UTP [mitochondrion] | several | - | KLMA_80068 | -
antiport: UMP vs UTP [m]<=>[c] | UMP [cytoplasm] + UTP [mitochondrion] → UTP [cytoplasm] + UMP [mitochondrion] | several | - | KLMA_80068 | -
UTP transporting into nucleus | UTP [cytoplasm] → UTP [nucleus] | several | - | - | -
UTP transporting from nucleus | UTP [nucleus] → UTP [cytoplasm] | several | - | - | -
UMP transporting into mitochondrion | UMP [cytoplasm] → UMP [mitochondrion] | several | - | - | -
diffusion: (R)-lactate [e]<=>[c] | (R)-lactate [mitochondrion] → (R)-lactate [cytoplasm] | several | - | KLMA_20691 | -
diffusion: (R)-lactate [e]<=>[c] | (R)-lactate [cytoplasm] → (R)-lactate [mitochondrion] | several | - | KLMA_20691 | -
diffusion: (R)-lactate [e]<=>[c] | (R)-lactate [mitochondrion] → (R)-lactate [cytoplasm] | several | - | KLMA_60040 | -
diffusion: (R)-lactate [e]<=>[c] | (R)-lactate [cytoplasm] → (R)-lactate [mitochondrion] | several | - | KLMA_60040 | -
diffusion: (R)-lactate [e]<=>[c] | (R)-lactate [mitochondrion] → (R)-lactate [cytoplasm] | several | - | KLMA_20423 | -
diffusion: (R)-lactate [e]<=>[c] | (R)-lactate [cytoplasm] → (R)-lactate [mitochondrion] | several | - | KLMA_20423 | -
diffusion: (R)-lactate [e]<=>[c] | (R)-lactate [mitochondrion] → (R)-lactate [cytoplasm] | several | - | KLMA_20459 | -
diffusion: (R)-lactate [e]<=>[c] | (R)-lactate [cytoplasm] → (R)-lactate [mitochondrion] | several | - | KLMA_20459 | -
diffusion: (R)-lactate [e]<=>[c] | (R)-lactate [mitochondrion] → (R)-lactate [cytoplasm] | several | - | KLMA_80367 | -
diffusion: (R)-lactate [e]<=>[c] | (R)-lactate [cytoplasm] → (R)-lactate [mitochondrion] | several | - | KLMA_80367 | -
diffusion: (R)-lactate [e]<=>[c] | (R)-lactate [mitochondrion] → (R)-lactate [cytoplasm] | several | - | KLMA_50592 | -
diffusion: (R)-lactate [e]<=>[c] | (R)-lactate [cytoplasm] → (R)-lactate [mitochondrion] | several | - | KLMA_50592 | -
diffusion: (R)-lactate [e]<=>[c] | (R)-lactate [mitochondrion] → (R)-lactate [cytoplasm] | several | - | KLMA_10712 | -
diffusion: (R)-lactate [e]<=>[c] | (R)-lactate [cytoplasm] → (R)-lactate [mitochondrion] | several | - | KLMA_10712 | -
diffusion: (R)-lactate [e]<=>[c] | (R)-lactate [mitochondrion] → (R)-lactate [cytoplasm] | several | - | KLMA_50274 | -
diffusion: (R)-lactate [e]<=>[c] | (R)-lactate [cytoplasm] → (R)-lactate [mitochondrion] | several | - | KLMA_50274 | -
diffusion: (R)-lactate [e]<=>[c] | (R)-lactate [cytoplasm] → (R)-lactate [extracellular] | several | - | KLMA_20691 | -
diffusion: (R)-lactate [e]<=>[c] | (R)-lactate [extracellular] → (R)-lactate [cytoplasm] | several | - | KLMA_20691 | -
diffusion: (R)-lactate [e]<=>[c] | (R)-lactate [cytoplasm] → (R)-lactate [extracellular] | several | - | KLMA_60040 | -
diffusion: (R)-lactate [e]<=>[c] | (R)-lactate [extracellular] → (R)-lactate [cytoplasm] | several | - | KLMA_60040 | -
diffusion: (R)-lactate [e]<=>[c] | (R)-lactate [cytoplasm] → (R)-lactate [extracellular] | several | - | KLMA_20423 | -
diffusion: (R)-lactate [e]<=>[c] | (R)-lactate [extracellular] → (R)-lactate [cytoplasm] | several | - | KLMA_20423 | -
diffusion: (R)-lactate [e]<=>[c] | (R)-lactate [cytoplasm] → (R)-lactate [extracellular] | several | - | KLMA_20459 | -
diffusion: (R)-lactate [e]<=>[c] | (R)-lactate [extracellular] → (R)-lactate [cytoplasm] | several | - | KLMA_20459 | -
diffusion: (R)-lactate [e]<=>[c] | (R)-lactate [cytoplasm] → (R)-lactate [extracellular] | several | - | KLMA_80367 | -
diffusion: (R)-lactate [e]<=>[c] | (R)-lactate [extracellular] → (R)-lactate [cytoplasm] | several | - | KLMA_80367 | -
diffusion: (R)-lactate [e]<=>[c] | (R)-lactate [cytoplasm] → (R)-lactate [extracellular] | several | - | KLMA_50592 | -
diffusion: (R)-lactate [e]<=>[c] | (R)-lactate [extracellular] → (R)-lactate [cytoplasm] | several | - | KLMA_50592 | -
diffusion: (R)-lactate [e]<=>[c] | (R)-lactate [cytoplasm] → (R)-lactate [extracellular] | several | - | KLMA_10712 | -
diffusion: (R)-lactate [e]<=>[c] | (R)-lactate [extracellular] → (R)-lactate [cytoplasm] | several | - | KLMA_10712 | -
diffusion: (R)-lactate [e]<=>[c] | (R)-lactate [cytoplasm] → (R)-lactate [extracellular] | several | - | KLMA_50274 | -
diffusion: (R)-lactate [e]<=>[c] | (R)-lactate [extracellular] → (R)-lactate [cytoplasm] | several | - | KLMA_50274 | -
diffusion: (S)-lactate [e]<=>[c] | (S)-lactate [mitochondrion] → (S)-lactate [cytoplasm] | several | - | KLMA_20691 | -
diffusion: (S)-lactate [e]<=>[c] | (S)-lactate [cytoplasm] → (S)-lactate [mitochondrion] | several | - | KLMA_20691 | -
diffusion: (S)-lactate [e]<=>[c] | (S)-lactate [mitochondrion] → (S)-lactate [cytoplasm] | several | - | KLMA_60040 | -
diffusion: (S)-lactate [e]<=>[c] | (S)-lactate [cytoplasm] → (S)-lactate [mitochondrion] | several | - | KLMA_60040 | -
diffusion: (S)-lactate [e]<=>[c] | (S)-lactate [mitochondrion] → (S)-lactate [cytoplasm] | several | - | KLMA_20423 | -
diffusion: (S)-lactate [e]<=>[c] | (S)-lactate [cytoplasm] → (S)-lactate [mitochondrion] | several | - | KLMA_20423 | -
diffusion: (S)-lactate [e]<=>[c] | (S)-lactate [mitochondrion] → (S)-lactate [cytoplasm] | several | - | KLMA_20459 | -
diffusion: (S)-lactate [e]<=>[c] | (S)-lactate [cytoplasm] → (S)-lactate [mitochondrion] | several | - | KLMA_20459 | -
diffusion: (S)-lactate [e]<=>[c] | (S)-lactate [mitochondrion] → (S)-lactate [cytoplasm] | several | - | KLMA_80367 | -
diffusion: (S)-lactate [e]<=>[c] | (S)-lactate [cytoplasm] → (S)-lactate [mitochondrion] | several | - | KLMA_80367 | -
diffusion: (S)-lactate [e]<=>[c] | (S)-lactate [mitochondrion] → (S)-lactate [cytoplasm] | several | - | KLMA_50592 | -
diffusion: (S)-lactate [e]<=>[c] | (S)-lactate [cytoplasm] → (S)-lactate [mitochondrion] | several | - | KLMA_50592 | -
diffusion: (S)-lactate [e]<=>[c] | (S)-lactate [mitochondrion] → (S)-lactate [cytoplasm] | several | - | KLMA_10712 | -
diffusion: (S)-lactate [e]<=>[c] | (S)-lactate [cytoplasm] → (S)-lactate [mitochondrion] | several | - | KLMA_10712 | -
diffusion: (S)-lactate [e]<=>[c] | (S)-lactate [mitochondrion] → (S)-lactate [cytoplasm] | several | - | KLMA_50274 | -
diffusion: (S)-lactate [e]<=>[c] | (S)-lactate [cytoplasm] → (S)-lactate [mitochondrion] | several | - | KLMA_50274 | -
diffusion: (S)-lactate [e]<=>[c] | (S)-lactate [cytoplasm] → (S)-lactate [extracellular] | several | - | KLMA_20691 | -
diffusion: (S)-lactate [e]<=>[c] | (S)-lactate [extracellular] → (S)-lactate [cytoplasm] | several | - | KLMA_20691 | -
diffusion: (S)-lactate [e]<=>[c] | (S)-lactate [cytoplasm] → (S)-lactate [extracellular] | several | - | KLMA_60040 | -
diffusion: (S)-lactate [e]<=>[c] | (S)-lactate [extracellular] → (S)-lactate [cytoplasm] | several | - | KLMA_60040 | -
diffusion: (S)-lactate [e]<=>[c] | (S)-lactate [cytoplasm] → (S)-lactate [extracellular] | several | - | KLMA_20423 | -
diffusion: (S)-lactate [e]<=>[c] | (S)-lactate [extracellular] → (S)-lactate [cytoplasm] | several | - | KLMA_20423 | -
diffusion: (S)-lactate [e]<=>[c] | (S)-lactate [cytoplasm] → (S)-lactate [extracellular] | several | - | KLMA_20459 | -
diffusion: (S)-lactate [e]<=>[c] | (S)-lactate [extracellular] → (S)-lactate [cytoplasm] | several | - | KLMA_20459 | -
diffusion: (S)-lactate [e]<=>[c] | (S)-lactate [cytoplasm] → (S)-lactate [extracellular] | several | - | KLMA_80367 | -
diffusion: (S)-lactate [e]<=>[c] | (S)-lactate [extracellular] → (S)-lactate [cytoplasm] | several | - | KLMA_80367 | -
diffusion: (S)-lactate [e]<=>[c] | (S)-lactate [cytoplasm] → (S)-lactate [extracellular] | several | - | KLMA_50592 | -
diffusion: (S)-lactate [e]<=>[c] | (S)-lactate [extracellular] → (S)-lactate [cytoplasm] | several | - | KLMA_50592 | -
diffusion: (S)-lactate [e]<=>[c] | (S)-lactate [cytoplasm] → (S)-lactate [extracellular] | several | - | KLMA_10712 | -
diffusion: (S)-lactate [e]<=>[c] | (S)-lactate [extracellular] → (S)-lactate [cytoplasm] | several | - | KLMA_10712 | -
diffusion: (S)-lactate [e]<=>[c] | (S)-lactate [cytoplasm] → (S)-lactate [extracellular] | several | - | KLMA_50274 | -
diffusion: (S)-lactate [e]<=>[c] | (S)-lactate [extracellular] → (S)-lactate [cytoplasm] | several | - | KLMA_50274 | -
diffusion: 2-dehydropantoate [m]<=>[c] | 2-dehydropantoate [mitochondrion] → 2-dehydropantoate [cytoplasm] | several | - | KLMA_60040 | -
diffusion: 2-dehydropantoate [m]<=>[c] | 2-dehydropantoate [cytoplasm] → 2-dehydropantoate [mitochondrion] | several | - | KLMA_60040 | -
diffusion: 2-dehydropantoate [m]=>[c] | 2-dehydropantoate [mitochondrion] → 2-dehydropantoate [cytoplasm] | several | - | KLMA_30208 | -
diffusion: 2-methylcitrate [m]<=>[c] | 2-methylcitrate [mitochondrion] → 2-methylcitrate [cytoplasm] | several | - | KLMA_60040 | -
diffusion: 2-methylcitrate [m]<=>[c] | 2-methylcitrate [cytoplasm] → 2-methylcitrate [mitochondrion] | several | - | KLMA_60040 | -
diffusion: 2'-deoxyadenosine [e]<=>[c] | 2'-deoxyadenosine [extracellular] → 2'-deoxyadenosine [cytoplasm] | several | - | KLMA_30234 | -
diffusion: 2'-deoxyadenosine [e]<=>[c] | 2'-deoxyadenosine [cytoplasm] → 2'-deoxyadenosine [extracellular] | several | - | KLMA_30234 | -
diffusion: 2'-deoxyguanosine [e]<=>[c] | 2'-deoxyguanosine [extracellular] → 2'-deoxyguanosine [cytoplasm] | several | - | KLMA_30234 | -
diffusion: 2'-deoxyguanosine [e]<=>[c] | 2'-deoxyguanosine [cytoplasm] → 2'-deoxyguanosine [extracellular] | several | - | KLMA_30234 | -
diffusion: 2'-deoxyinosine [e]<=>[c] | 2'-deoxyinosine [extracellular] → 2'-deoxyinosine [cytoplasm] | several | - | KLMA_30234 | -
diffusion: 2'-deoxyinosine [e]<=>[c] | 2'-deoxyinosine [cytoplasm] → 2'-deoxyinosine [extracellular] | several | - | KLMA_30234 | -
diffusion: 2'-deoxyuridine [e]<=>[c] | 2'-deoxyuridine [extracellular] → 2'-deoxyuridine [cytoplasm] | several | - | KLMA_30234 | -
diffusion: 2'-deoxyuridine [e]<=>[c] | 2'-deoxyuridine [cytoplasm] → 2'-deoxyuridine [extracellular] | several | - | KLMA_30234 | -
diffusion: 3-methoxy-4-hydroxymandelate [m]=>[c] | 3-methoxy-4-hydroxymandelate [mitochondrion] → 3-methoxy-4-hydroxymandelate [cytoplasm] | several | - | KLMA_30208 | -
diffusion: 3-methoxy-4-hydroxymandelate[ [c]<=>[m] | 3-methoxy-4-hydroxymandelate [cytoplasm] → 3-methoxy-4-hydroxymandelate [mitochondrion] | several | - | KLMA_60040 | -
diffusion: 3-methoxy-4-hydroxymandelate[ [c]<=>[m] | 3-methoxy-4-hydroxymandelate [mitochondrion] → 3-methoxy-4-hydroxymandelate [cytoplasm] | several | - | KLMA_60040 | -
diffusion: 3-methyl-2-oxobutanoate [c]<=>[r] | 3-methyl-2-oxobutanoate [cytoplasm] ⇌ 3-methyl-2-oxobutanoate[endoplasmic reticulum] | several | - | - | -
diffusion: 3-methyl-2-oxobutanoate [m]<=>[c] | 3-methyl-2-oxobutanoate [mitochondrion] → 3-methyl-2-oxobutanoate [cytoplasm] | several | - | KLMA_60040 | -
diffusion: 3-methyl-2-oxobutanoate [m]<=>[c] | 3-methyl-2-oxobutanoate [cytoplasm] → 3-methyl-2-oxobutanoate [mitochondrion] | several | - | KLMA_60040 | -
diffusion: 3-methyl-2-oxobutanoate [m]=>[c] | 3-methyl-2-oxobutanoate [mitochondrion] → 3-methyl-2-oxobutanoate [cytoplasm] | several | - | KLMA_30208 | -
diffusion: 3,4-dihydroxyphenylacetate [c]<=>[m] | 3,4-dihydroxyphenylacetate [cytoplasm] → 3,4-dihydroxyphenylacetate [mitochondrion] | several | - | KLMA_60040 | -
diffusion: 3,4-dihydroxyphenylacetate [c]<=>[m] | 3,4-dihydroxyphenylacetate [mitochondrion] → 3,4-dihydroxyphenylacetate [cytoplasm] | several | - | KLMA_60040 | -
diffusion: 3,4-dihydroxyphenylacetate [m]=>[c] | 3,4-dihydroxyphenylacetate [mitochondrion] → 3,4-dihydroxyphenylacetate [cytoplasm] | several | - | KLMA_30208 | -
diffusion: 4-methyl-2-oxopentanoate [m]<=>[c] | 4-methyl-2-oxopentanoate [mitochondrion] → 4-methyl-2-oxopentanoate [cytoplasm] | several | - | KLMA_60040 | -
diffusion: 4-methyl-2-oxopentanoate [m]<=>[c] | 4-methyl-2-oxopentanoate [cytoplasm] → 4-methyl-2-oxopentanoate [mitochondrion] | several | - | KLMA_60040 | -
diffusion: 4-methyl-2-oxopentanoate [m]=>[c] | 4-methyl-2-oxopentanoate [mitochondrion] → 4-methyl-2-oxopentanoate [cytoplasm] | several | - | KLMA_30208 | -
diffusion: adenosine 3',5'-bismonophosphate [e]<=>[c] | adenosine 3',5'-bismonophosphate [extracellular] → adenosine 3',5'-bismonophosphate [cytoplasm] | several | - | KLMA_30234 | -
diffusion: adenosine 3',5'-bismonophosphate [e]<=>[c] | adenosine 3',5'-bismonophosphate [cytoplasm] → adenosine 3',5'-bismonophosphate [extracellular] | several | - | KLMA_30234 | -
diffusion: ascorbate [e]<=>[c] | ascorbate [cytoplasm] → ascorbate [extracellular] | several | - | KLMA_20691 | -
diffusion: ascorbate [e]<=>[c] | ascorbate [extracellular] → ascorbate [cytoplasm] | several | - | KLMA_20691 | -
diffusion: ascorbate [e]<=>[c] | ascorbate [cytoplasm] → ascorbate [extracellular] | several | - | KLMA_60040 | -
diffusion: ascorbate [e]<=>[c] | ascorbate [extracellular] → ascorbate [cytoplasm] | several | - | KLMA_60040 | -
diffusion: ascorbate [e]<=>[c] | ascorbate [cytoplasm] → ascorbate [extracellular] | several | - | KLMA_20459 | -
diffusion: ascorbate [e]<=>[c] | ascorbate [extracellular] → ascorbate [cytoplasm] | several | - | KLMA_20459 | -
diffusion: ascorbate [e]<=>[c] | ascorbate [cytoplasm] → ascorbate [extracellular] | several | - | KLMA_80367 | -
diffusion: ascorbate [e]<=>[c] | ascorbate [extracellular] → ascorbate [cytoplasm] | several | - | KLMA_80367 | -
diffusion: ascorbate [e]<=>[c] | ascorbate [cytoplasm] → ascorbate [extracellular] | several | - | KLMA_50592 | -
diffusion: ascorbate [e]<=>[c] | ascorbate [extracellular] → ascorbate [cytoplasm] | several | - | KLMA_50592 | -
diffusion: ascorbate [e]<=>[c] | ascorbate [cytoplasm] → ascorbate [extracellular] | several | - | KLMA_10712 | -
diffusion: ascorbate [e]<=>[c] | ascorbate [extracellular] → ascorbate [cytoplasm] | several | - | KLMA_10712 | -
diffusion: ascorbate [e]<=>[c] | ascorbate [cytoplasm] → ascorbate [extracellular] | several | - | KLMA_50274 | -
diffusion: ascorbate [e]<=>[c] | ascorbate [extracellular] → ascorbate [cytoplasm] | several | - | KLMA_50274 | -
diffusion: beta-D-glucose 6-phosphate [e]<=>[c] | beta-D-glucose 6-phosphate [cytoplasm] → beta-D-glucose 6-phosphate [extracellular] | several | - | KLMA_20691 | -
diffusion: beta-D-glucose 6-phosphate [e]<=>[c] | beta-D-glucose 6-phosphate [extracellular] → beta-D-glucose 6-phosphate [cytoplasm] | several | - | KLMA_20691 | -
diffusion: beta-D-glucose 6-phosphate [e]<=>[c] | beta-D-glucose 6-phosphate [cytoplasm] → beta-D-glucose 6-phosphate [extracellular] | several | - | KLMA_60040 | -
diffusion: beta-D-glucose 6-phosphate [e]<=>[c] | beta-D-glucose 6-phosphate [extracellular] → beta-D-glucose 6-phosphate [cytoplasm] | several | - | KLMA_60040 | -
diffusion: beta-D-glucose 6-phosphate [e]<=>[c] | beta-D-glucose 6-phosphate [cytoplasm] → beta-D-glucose 6-phosphate [extracellular] | several | - | KLMA_20459 | -
diffusion: beta-D-glucose 6-phosphate [e]<=>[c] | beta-D-glucose 6-phosphate [extracellular] → beta-D-glucose 6-phosphate [cytoplasm] | several | - | KLMA_20459 | -
diffusion: beta-D-glucose 6-phosphate [e]<=>[c] | beta-D-glucose 6-phosphate [cytoplasm] → beta-D-glucose 6-phosphate [extracellular] | several | - | KLMA_80367 | -
diffusion: beta-D-glucose 6-phosphate [e]<=>[c] | beta-D-glucose 6-phosphate [extracellular] → beta-D-glucose 6-phosphate [cytoplasm] | several | - | KLMA_80367 | -
diffusion: beta-D-glucose 6-phosphate [e]<=>[c] | beta-D-glucose 6-phosphate [cytoplasm] → beta-D-glucose 6-phosphate [extracellular] | several | - | KLMA_50592 | -
diffusion: beta-D-glucose 6-phosphate [e]<=>[c] | beta-D-glucose 6-phosphate [extracellular] → beta-D-glucose 6-phosphate [cytoplasm] | several | - | KLMA_50592 | -
diffusion: beta-D-glucose 6-phosphate [e]<=>[c] | beta-D-glucose 6-phosphate [cytoplasm] → beta-D-glucose 6-phosphate [extracellular] | several | - | KLMA_10712 | -
diffusion: beta-D-glucose 6-phosphate [e]<=>[c] | beta-D-glucose 6-phosphate [extracellular] → beta-D-glucose 6-phosphate [cytoplasm] | several | - | KLMA_10712 | -
diffusion: beta-D-glucose 6-phosphate [e]<=>[c] | beta-D-glucose 6-phosphate [cytoplasm] → beta-D-glucose 6-phosphate [extracellular] | several | - | KLMA_50274 | -
diffusion: beta-D-glucose 6-phosphate [e]<=>[c] | beta-D-glucose 6-phosphate [extracellular] → beta-D-glucose 6-phosphate [cytoplasm] | several | - | KLMA_50274 | -
diffusion: cytidine [e]<=>[c] | cytidine [extracellular] → cytidine [cytoplasm] | several | - | KLMA_30234 | -
diffusion: cytidine [e]<=>[c] | cytidine [cytoplasm] → cytidine [extracellular] | several | - | KLMA_30234 | -
diffusion: D-4-hydroxy-2-oxoglutarate [m]<=>[c] | D-4-hydroxy-2-oxoglutarate [mitochondrion] → D-4-hydroxy-2-oxoglutarate [cytoplasm] | several | - | KLMA_60040 | -
diffusion: D-4-hydroxy-2-oxoglutarate [m]<=>[c] | D-4-hydroxy-2-oxoglutarate [cytoplasm] → D-4-hydroxy-2-oxoglutarate [mitochondrion] | several | - | KLMA_60040 | -
diffusion: D-4-hydroxy-2-oxoglutarate [m]=>[c] | D-4-hydroxy-2-oxoglutarate [mitochondrion] → D-4-hydroxy-2-oxoglutarate [cytoplasm] | several | - | KLMA_30208 | -
diffusion: deoxycytidine [e]<=>[c] | deoxycytidine [extracellular] → deoxycytidine [cytoplasm] | several | - | KLMA_30234 | -
diffusion: deoxycytidine [e]<=>[c] | deoxycytidine [cytoplasm] → deoxycytidine [extracellular] | several | - | KLMA_30234 | -
diffusion: erythro-4-hydroxy-L-glutamic acid [m]<=>[c] | erythro-4-hydroxy-L-glutamic acid [mitochondrion] → erythro-4-hydroxy-L-glutamic acid [cytoplasm] | several | - | KLMA_60040 | -
diffusion: erythro-4-hydroxy-L-glutamic acid [m]<=>[c] | erythro-4-hydroxy-L-glutamic acid [cytoplasm] → erythro-4-hydroxy-L-glutamic acid [mitochondrion] | several | - | KLMA_60040 | -
diffusion: erythro-4-hydroxy-L-glutamic acid [m]=>[c] | erythro-4-hydroxy-L-glutamic acid [mitochondrion] → erythro-4-hydroxy-L-glutamic acid [cytoplasm] | several | - | KLMA_30208 | -
diffusion: guanosine [e]<=>[c] | guanosine [extracellular] → guanosine [cytoplasm] | several | - | KLMA_30234 | -
diffusion: guanosine [e]<=>[c] | guanosine [cytoplasm] → guanosine [extracellular] | several | - | KLMA_30234 | -
diffusion: homoisocitrate [m]<=>[c] | homoisocitrate [mitochondrion] → homoisocitrate [cytoplasm] | several | - | KLMA_60040 | -
diffusion: homoisocitrate [m]<=>[c] | homoisocitrate [cytoplasm] → homoisocitrate [mitochondrion] | several | - | KLMA_60040 | -
diffusion: homoisocitrate [m]=>[c] | homoisocitrate [mitochondrion] → homoisocitrate [cytoplasm] | several | - | KLMA_30208 | -
diffusion: inosine [e]<=>[c] | inosine [extracellular] → inosine [cytoplasm] | several | - | KLMA_30234 | -
diffusion: inosine [e]<=>[c] | inosine [cytoplasm] → inosine [extracellular] | several | - | KLMA_30234 | -
diffusion: L-aspartate 4-semialdehyde [m]<=>[c] | L-aspartate 4-semialdehyde [mitochondrion] → L-aspartate 4-semialdehyde [cytoplasm] | several | - | KLMA_60040 | -
diffusion: L-aspartate 4-semialdehyde [m]<=>[c] | L-aspartate 4-semialdehyde [cytoplasm] → L-aspartate 4-semialdehyde [mitochondrion] | several | - | KLMA_60040 | -
diffusion: L-aspartate 4-semialdehyde [m]=>[c] | L-aspartate 4-semialdehyde [mitochondrion] → L-aspartate 4-semialdehyde [cytoplasm] | several | - | KLMA_30208 | -
diffusion: sn-glycero-3-phosphocholine[e]<=>[c] | sn-glycero-3-phosphocholine [extracellular] → sn-glycero-3-phosphocholine [cytoplasm] | several | - | KLMA_30601 | -
diffusion: sn-glycero-3-phosphocholine[e]<=>[c] | sn-glycero-3-phosphocholine [cytoplasm] → sn-glycero-3-phosphocholine [extracellular] | several | - | KLMA_30601 | -
diffusion: sn-glycero-3-phosphocholine[e]<=>[c] | sn-glycero-3-phosphocholine [extracellular] → sn-glycero-3-phosphocholine [cytoplasm] | several | - | KLMA_30672 | -
diffusion: sn-glycero-3-phosphocholine[e]<=>[c] | sn-glycero-3-phosphocholine [cytoplasm] → sn-glycero-3-phosphocholine [extracellular] | several | - | KLMA_30672 | -
diffusion: stearate [e]<=>[c] | stearate [cytoplasm] → stearate [extracellular] | several | - | KLMA_20691 | -
diffusion: stearate [e]<=>[c] | stearate [extracellular] → stearate [cytoplasm] | several | - | KLMA_20691 | -
diffusion: stearate [e]<=>[c] | stearate [cytoplasm] → stearate [extracellular] | several | - | KLMA_20459 | -
diffusion: stearate [e]<=>[c] | stearate [extracellular] → stearate [cytoplasm] | several | - | KLMA_20459 | -
diffusion: stearate [e]<=>[c] | stearate [cytoplasm] → stearate [extracellular] | several | - | KLMA_80367 | -
diffusion: stearate [e]<=>[c] | stearate [extracellular] → stearate [cytoplasm] | several | - | KLMA_80367 | -
diffusion: stearate [e]<=>[c] | stearate [cytoplasm] → stearate [extracellular] | several | - | KLMA_50592 | -
diffusion: stearate [e]<=>[c] | stearate [extracellular] → stearate [cytoplasm] | several | - | KLMA_50592 | -
diffusion: stearate [e]<=>[c] | stearate [cytoplasm] → stearate [extracellular] | several | - | KLMA_10712 | -
diffusion: stearate [e]<=>[c] | stearate [extracellular] → stearate [cytoplasm] | several | - | KLMA_10712 | -
diffusion: stearate [e]<=>[c] | stearate [cytoplasm] → stearate [extracellular] | several | - | KLMA_50274 | -
diffusion: stearate [e]<=>[c] | stearate [extracellular] → stearate [cytoplasm] | several | - | KLMA_50274 | -
diffusion: stearate [m]<=>[c] | stearate [cytoplasm] → stearate [mitochondrion] | several | - | KLMA_50482 | -
diffusion: stearate [m]<=>[c] | stearate [mitochondrion] → stearate [cytoplasm] | several | - | KLMA_50482 | -
SAM transporting into nucleus | S-adenosyl-L-homocysteine [cytoplasm] → S-adenosyl-L-homocysteine [nucleus] | several | - | - | -
SAM transporting from nucleus | S-adenosyl-L-homocysteine [nucleus] → S-adenosyl-L-homocysteine [cytoplasm] | several | - | - | -
SAM transporting into nucleus | NADP(+) [cytoplasm] → NADP(+) [nucleus] | several | - | - | -
SAM transporting from nucleus | NADP(+) [nucleus] → NADP(+) [cytoplasm] | several | - | - | -
r_1303_2_complex_formation | KLMA_10655_folding [cell envelope] → r 1303 2 complex [cytoplasm] | several | - | - | -
r_1303_3_complex_formation | KLMA_40244_folding [cell envelope] → r 1303 3 complex [cytoplasm] | several | - | - | -
r_1303_4_complex_formation | KLMA_40245_folding [cell envelope] → r 1303 4 complex [cytoplasm] | several | - | - | -
r_1303_5_complex_formation | KLMA_10653_folding [cell envelope] → r 1303 5 complex [cytoplasm] | several | - | - | -
r_1304_1_complex_formation | KLMA_10655_folding [cell envelope] → r 1304 1 complex [cytoplasm] | several | - | - | -
r_1304_2_complex_formation | KLMA_40244_folding [cell envelope] → r 1304 2 complex [cytoplasm] | several | - | - | -
r_1304_3_complex_formation | KLMA_40245_folding [cell envelope] → r 1304 3 complex [cytoplasm] | several | - | - | -
r_1304_4_complex_formation | KLMA_10653_folding [cell envelope] → r 1304 4 complex [cytoplasm] | several | - | - | -
r_1305_2_complex_formation | KLMA_10655_folding [cell envelope] → r 1305 2 complex [cytoplasm] | several | - | - | -
r_1305_3_complex_formation | KLMA_40244_folding [cell envelope] → r 1305 3 complex [cytoplasm] | several | - | - | -
r_1305_4_complex_formation | KLMA_40245_folding [cell envelope] → r 1305 4 complex [cytoplasm] | several | - | - | -
r_1305_5_complex_formation | KLMA_10653_folding [cell envelope] → r 1305 5 complex [cytoplasm] | several | - | - | -
r_1306_1_complex_formation | KLMA_10655_folding [cell envelope] → r 1306 1 complex [cytoplasm] | several | - | - | -
r_1306_2_complex_formation | KLMA_40244_folding [cell envelope] → r 1306 2 complex [cytoplasm] | several | - | - | -
r_1306_3_complex_formation | KLMA_40245_folding [cell envelope] → r 1306 3 complex [cytoplasm] | several | - | - | -
r_1306_4_complex_formation | KLMA_10653_folding [cell envelope] → r 1306 4 complex [cytoplasm] | several | - | - | -
r_1309_1_complex_formation | KLMA_10655_folding [cell envelope] → r 1309 1 complex [cytoplasm] | several | - | - | -
r_1309_2_complex_formation | KLMA_40244_folding [cell envelope] → r 1309 2 complex [cytoplasm] | several | - | - | -
r_1309_3_complex_formation | KLMA_40245_folding [cell envelope] → r 1309 3 complex [cytoplasm] | several | - | - | -
r_1309_4_complex_formation | KLMA_10653_folding [cell envelope] → r 1309 4 complex [cytoplasm] | several | - | - | -
r_1430_5_fwd_complex_formation | KLMA_30093_folding [cell envelope] → r 1430 5 fwd complex [cytoplasm] | several | - | - | -
r_1430_5_rvs_complex_formation | KLMA_30093_folding [cell envelope] → r 1430 5 rvs complex [cytoplasm] | several | - | - | -
r_1430_6_fwd_complex_formation | KLMA_20795_folding [cell envelope] → r 1430 6 fwd complex [cytoplasm] | several | - | - | -
r_1430_6_rvs_complex_formation | KLMA_20795_folding [cell envelope] → r 1430 6 rvs complex [cytoplasm] | several | - | - | -
r_1431_5_fwd_complex_formation | KLMA_30093_folding [cell envelope] → r 1431 5 fwd complex [cytoplasm] | several | - | - | -
r_1431_5_rvs_complex_formation | KLMA_30093_folding [cell envelope] → r 1431 5 rvs complex [cytoplasm] | several | - | - | -
r_1431_6_fwd_complex_formation | KLMA_20795_folding [cell envelope] → r 1431 6 fwd complex [cytoplasm] | several | - | - | -
r_1431_6_rvs_complex_formation | KLMA_20795_folding [cell envelope] → r 1431 6 rvs complex [cytoplasm] | several | - | - | -
r_1432_5_fwd_complex_formation | KLMA_20795_folding [cell envelope] → r 1432 5 fwd complex [cytoplasm] | several | - | - | -
r_1432_5_rvs_complex_formation | KLMA_20795_folding [cell envelope] → r 1432 5 rvs complex [cytoplasm] | several | - | - | -
r_1433_4_fwd_complex_formation | KLMA_30093_folding [cell envelope] → r 1433 4 fwd complex [cytoplasm] | several | - | - | -
r_1433_4_rvs_complex_formation | KLMA_30093_folding [cell envelope] → r 1433 4 rvs complex [cytoplasm] | several | - | - | -
r_1433_5_fwd_complex_formation | KLMA_20795_folding [cell envelope] → r 1433 5 fwd complex [cytoplasm] | several | - | - | -
r_1433_5_rvs_complex_formation | KLMA_20795_folding [cell envelope] → r 1433 5 rvs complex [cytoplasm] | several | - | - | -
r_1437_4_fwd_complex_formation | KLMA_30093_folding [cell envelope] → r 1437 4 fwd complex [cytoplasm] | several | - | - | -
r_1437_4_rvs_complex_formation | KLMA_30093_folding [cell envelope] → r 1437 4 rvs complex [cytoplasm] | several | - | - | -
r_1437_5_fwd_complex_formation | KLMA_20795_folding [cell envelope] → r 1437 5 fwd complex [cytoplasm] | several | - | - | -
r_1437_5_rvs_complex_formation | KLMA_20795_folding [cell envelope] → r 1437 5 rvs complex [cytoplasm] | several | - | - | -
r_1438_2_fwd_complex_formation | KLMA_30093_folding [cell envelope] → r 1438 2 fwd complex [cytoplasm] | several | - | - | -
r_1438_2_rvs_complex_formation | KLMA_30093_folding [cell envelope] → r 1438 2 rvs complex [cytoplasm] | several | - | - | -
r_1439_2_fwd_complex_formation | KLMA_30093_folding [cell envelope] → r 1439 2 fwd complex [cytoplasm] | several | - | - | -
r_1439_2_rvs_complex_formation | KLMA_30093_folding [cell envelope] → r 1439 2 rvs complex [cytoplasm] | several | - | - | -
r_1440_2_fwd_complex_formation | KLMA_30093_folding [cell envelope] → r 1440 2 fwd complex [cytoplasm] | several | - | - | -
r_1440_2_rvs_complex_formation | KLMA_30093_folding [cell envelope] → r 1440 2 rvs complex [cytoplasm] | several | - | - | -
r_1442_5_fwd_complex_formation | KLMA_30093_folding [cell envelope] → r 1442 5 fwd complex [cytoplasm] | several | - | - | -
r_1442_5_rvs_complex_formation | KLMA_30093_folding [cell envelope] → r 1442 5 rvs complex [cytoplasm] | several | - | - | -
r_1442_6_fwd_complex_formation | KLMA_20795_folding [cell envelope] → r 1442 6 fwd complex [cytoplasm] | several | - | - | -
r_1442_6_rvs_complex_formation | KLMA_20795_folding [cell envelope] → r 1442 6 rvs complex [cytoplasm] | several | - | - | -
r_1444_2_fwd_complex_formation | KLMA_60531_folding [cell envelope] → r 1444 2 fwd complex [cytoplasm] | several | - | - | -
r_1444_2_rvs_complex_formation | KLMA_60531_folding [cell envelope] → r 1444 2 rvs complex [cytoplasm] | several | - | - | -
r_1444_4_fwd_complex_formation | KLMA_30093_folding [cell envelope] → r 1444 4 fwd complex [cytoplasm] | several | - | - | -
r_1444_4_rvs_complex_formation | KLMA_30093_folding [cell envelope] → r 1444 4 rvs complex [cytoplasm] | several | - | - | -
r_1444_5_fwd_complex_formation | KLMA_20795_folding [cell envelope] → r 1444 5 fwd complex [cytoplasm] | several | - | - | -
r_1444_5_rvs_complex_formation | KLMA_20795_folding [cell envelope] → r 1444 5 rvs complex [cytoplasm] | several | - | - | -
r_1445_2_fwd_complex_formation | KLMA_60531_folding [cell envelope] → r 1445 2 fwd complex [cytoplasm] | several | - | - | -
r_1445_2_rvs_complex_formation | KLMA_60531_folding [cell envelope] → r 1445 2 rvs complex [cytoplasm] | several | - | - | -
r_1445_4_fwd_complex_formation | KLMA_30093_folding [cell envelope] → r 1445 4 fwd complex [cytoplasm] | several | - | - | -
r_1445_4_rvs_complex_formation | KLMA_30093_folding [cell envelope] → r 1445 4 rvs complex [cytoplasm] | several | - | - | -
r_1445_5_fwd_complex_formation | KLMA_20795_folding [cell envelope] → r 1445 5 fwd complex [cytoplasm] | several | - | - | -
r_1445_5_rvs_complex_formation | KLMA_20795_folding [cell envelope] → r 1445 5 rvs complex [cytoplasm] | several | - | - | -
r_1446_1_fwd_complex_formation | KLMA_20795_folding [cell envelope] → r 1446 1 fwd complex [cytoplasm] | several | - | - | -
r_1446_1_rvs_complex_formation | KLMA_20795_folding [cell envelope] → r 1446 1 rvs complex [cytoplasm] | several | - | - | -
r_1447_6_fwd_complex_formation | KLMA_20580_folding [cell envelope] → r 1447 6 fwd complex [cytoplasm] | several | - | - | -
r_1447_6_rvs_complex_formation | KLMA_20580_folding [cell envelope] → r 1447 6 rvs complex [cytoplasm] | several | - | - | -
r_1448_1_fwd_complex_formation | KLMA_60531_folding [cell envelope] → r 1448 1 fwd complex [cytoplasm] | several | - | - | -
r_1448_1_rvs_complex_formation | KLMA_60531_folding [cell envelope] → r 1448 1 rvs complex [cytoplasm] | several | - | - | -
r_1448_4_fwd_complex_formation | KLMA_30093_folding [cell envelope] → r 1448 4 fwd complex [cytoplasm] | several | - | - | -
r_1448_4_rvs_complex_formation | KLMA_30093_folding [cell envelope] → r 1448 4 rvs complex [cytoplasm] | several | - | - | -
r_1448_5_fwd_complex_formation | KLMA_20795_folding [cell envelope] → r 1448 5 fwd complex [cytoplasm] | several | - | - | -
r_1448_5_rvs_complex_formation | KLMA_20795_folding [cell envelope] → r 1448 5 rvs complex [cytoplasm] | several | - | - | -
r_1449_1_fwd_complex_formation | KLMA_60531_folding [cell envelope] → r 1449 1 fwd complex [cytoplasm] | several | - | - | -
r_1449_1_rvs_complex_formation | KLMA_60531_folding [cell envelope] → r 1449 1 rvs complex [cytoplasm] | several | - | - | -
r_1449_5_fwd_complex_formation | KLMA_30093_folding [cell envelope] → r 1449 5 fwd complex [cytoplasm] | several | - | - | -
r_1449_5_rvs_complex_formation | KLMA_30093_folding [cell envelope] → r 1449 5 rvs complex [cytoplasm] | several | - | - | -
r_1449_6_fwd_complex_formation | KLMA_20795_folding [cell envelope] → r 1449 6 fwd complex [cytoplasm] | several | - | - | -
r_1449_6_rvs_complex_formation | KLMA_20795_folding [cell envelope] → r 1449 6 rvs complex [cytoplasm] | several | - | - | -
r_1449_8_fwd_complex_formation | KLMA_50433_folding [cell envelope] → r 1449 8 fwd complex [cytoplasm] | several | - | - | -
r_1449_8_rvs_complex_formation | KLMA_50433_folding [cell envelope] → r 1449 8 rvs complex [cytoplasm] | several | - | - | -
r_1450_1_fwd_complex_formation | KLMA_30093_folding [cell envelope] → r 1450 1 fwd complex [cytoplasm] | several | - | - | -
r_1450_1_rvs_complex_formation | KLMA_30093_folding [cell envelope] → r 1450 1 rvs complex [cytoplasm] | several | - | - | -
r_1450_2_fwd_complex_formation | KLMA_20795_folding [cell envelope] → r 1450 2 fwd complex [cytoplasm] | several | - | - | -
r_1450_2_rvs_complex_formation | KLMA_20795_folding [cell envelope] → r 1450 2 rvs complex [cytoplasm] | several | - | - | -